BovataMiyake (maureencarey/paradigm): Reactions with no subsystem
Organism: an organism or community that the file does not name
95 reactions and 46 genes.

reaction | equation | compartment | EC | gene rule | PMID
Ceramide 1 hydroxylase  24C | Ceramide 1 Sphinganinen C240 + H+ + Nicotinamide adenine dinucleotide phosphate - reduced + O2 → Ceramide 2 Phytosphingosinen C240 + H2O + Nicotinamide adenine dinucleotide phosphate | cytosol | - | BOVATA_039080-t37_1-p1 | -
4-Methyl-2-oxopentanoate:lipoamide oxidoreductase(decarboxylating and acceptor-2-methylpropanoylating) | 4-Methyl-2-oxopentanoate + H+ + Lipoamide → S-(3-Methylbutanoyl)-dihydrolipoamide + CO2 | cytosol | 1.2.4.4 | BOVATA_020840-t37_1-p1 | -
Flavodoxin reductase (NADPH) | Flavodoxin (oxidized) - obsolete + H+ + Nicotinamide adenine dinucleotide phosphate - reduced → Flavodoxin (reduced) - obsolete + Nicotinamide adenine dinucleotide phosphate | cytosol | 1.19.1.1 | BOVATA_041620-t37_1-p1 | -
Ceramide 1 hydroxylase  26C | Ceramide 1 Sphinganinen C260 + H+ + Nicotinamide adenine dinucleotide phosphate - reduced + O2 → Ceramide 2 Phytosphingosinen C260 + H2O + Nicotinamide adenine dinucleotide phosphate | cytosol | - | BOVATA_039080-t37_1-p1 | -
Cardiolipin Synthase (Saureus) | 0.04 Phosphatidylglycerol (Saureus) → 0.02 Cardiolipin (Saureus) + Glycerol | cytosol | - | BOVATA_032390-t37_1-p1 | -
DsbD reductase | Fused thiol:disulfide interchange protein (oxidized) + Reduced thioredoxin → Fused thiol:disulfide interchange protein (reduced) + Oxidized thioredoxin | cytosol | - | BOVATA_019740-t37_1-p1 or BOVATA_030490-t37_1-p1 | -
Phosphofructokinase | ATP + Beta-D-Fructose 6-phosphate → ADP + Beta-D-Fructose 1,6-bisphosphate + H+ | cytosol | - | BOVATA_022200-t37_1-p1 | -
Fructose-bisphosphate aldolase, flagellar | Beta-D-Fructose 1,6-bisphosphate → Dihydroxyacetone phosphate + Glyceraldehyde 3-phosphate | cytosol | - | BOVATA_036120-t37_1-p1 | -
Sedoheptulose 1,7-bisphosphate D-glyceraldehyde-3-phosphate-lyase | Dihydroxyacetone phosphate + D-Erythrose 4-phosphate → Sedoheptulose 1,7-bisphosphate | cytosol | - | BOVATA_036120-t37_1-p1 | -
Glycerol-3-phosphate oxidase | Dihydroxyacetone phosphate + Hydrogen peroxide → Glycerol 3-phosphate + O2 | cytosol | - | BOVATA_045650-t37_1-p1 | -
CDP diacylglycerol  serine O phosphatidyltransferae  yeast specific  mitochondrial | 0.01 CDPdiacylglycerol yeast specific + Glycerol 3-phosphate → CMP + H+ + 0.01 Phosphatidylglycerophosphate yeast specific | cytosol | - | BOVATA_016330-t37_1-p1 | -
Fructose-bisphosphate aldolase, mitochondria | Beta-D-Fructose 1,6-bisphosphate → Dihydroxyacetone phosphate + Glyceraldehyde 3-phosphate | cytosol | - | BOVATA_036120-t37_1-p1 | -
Fructose-bisphosphate aldolase | Beta-D-Fructose 1,6-bisphosphate → Dihydroxyacetone phosphate + Glyceraldehyde 3-phosphate | cytosol | - | BOVATA_036120-t37_1-p1 | -
Pyruvate dehydrogenase (lipoamide), chloroplast irreversible | 2-(alpha-Hydroxyethyl)thiamine diphosphate + Lipoamide → S-Acetyldihydrolipoamide + Thiamine diphosphate | cytosol | - | BOVATA_020840-t37_1-p1 | -
3-methyl-2-oxobutanoate dehydrogenase, 4-Methyl-2-oxopentanoate transforming | 4-Methyl-2-oxopentanoate + H+ + Thiamine diphosphate → 3-Methyl-1-hydroxybutyl-ThPP + CO2 | cytosol | - | BOVATA_002260-t37_1-p1 and BOVATA_020840-t37_1-p1 | -
3-methyl-2-oxobutanoate dehydrogenase, 3-Methyl-1-hydroxybutyl-ThPP transforming | 3-Methyl-1-hydroxybutyl-ThPP + Lipoamide → S-(3-Methylbutanoyl)-dihydrolipoamide + Thiamine diphosphate | cytosol | - | BOVATA_002260-t37_1-p1 and BOVATA_020840-t37_1-p1 | -
3-methyl-2-oxobutanoate dehydrogenase | 3-Methyl-2-oxobutanoate + H+ + Thiamine diphosphate → 2-Methyl-1-hydroxypropyl-ThPP + CO2 | cytosol | - | BOVATA_002260-t37_1-p1 and BOVATA_020840-t37_1-p1 | -
3-methyl-2-oxobutanoate dehydrogenase, 2-Methyl-1-hydroxypropyl-ThPP transforming | 2-Methyl-1-hydroxypropyl-ThPP + Lipoamide → S-(2-Methylpropanoyl)-dihydrolipoamide + Thiamine diphosphate | cytosol | - | BOVATA_002260-t37_1-p1 and BOVATA_020840-t37_1-p1 | -
3-methyl-2-oxobutanoate dehydrogenase, 3-Methyl-2-oxopentanoate transforming | (S)-3-Methyl-2-oxopentanoate + H+ + Thiamine diphosphate → 2-Methyl-1-hydroxybutyl-ThPP + CO2 | cytosol | - | BOVATA_002260-t37_1-p1 and BOVATA_020840-t37_1-p1 | -
3-methyl-2-oxobutanoate dehydrogenase, 2-Methyl-1-hydroxybutyl-ThPP transforming | 2-Methyl-1-hydroxybutyl-ThPP + Lipoamide → S-(2-Methylbutanoyl)-dihydrolipoamide + Thiamine diphosphate | cytosol | - | BOVATA_002260-t37_1-p1 and BOVATA_020840-t37_1-p1 | -
Rhodopsin retinyltransferase (spontaneous) | 2 H+ + 11-cis-Retinal → H2O + Rhodopsin | cytosol | - | BOVATA_041880-t37_1-p1 | -
Rhodopsin photoisomerase (spontaneous, light-requiring) | 1.6 Photon (451 to 526 nm, blue/green) + Rhodopsin → Bathorhodopsin | cytosol | - | BOVATA_041880-t37_1-p1 | -
Bathorhodopsin isomerase (spontaneous) | Bathorhodopsin → Lumirhodopsin | cytosol | - | BOVATA_041880-t37_1-p1 | -
Lumirhodopsin isomerase (spontaneous) | Lumirhodopsin → Metarhodopsin | cytosol | - | BOVATA_041880-t37_1-p1 | -
Metarhodopsin hydrolase (spontaneous) | H2O + Metarhodopsin → 2 H+ + All-trans-Retinal | cytosol | - | BOVATA_041880-t37_1-p1 | -
Succinate dehydrogenase  ubiquinone 6   mitochondrial | Ubiquinone 6 + Succinate → Fumarate + Ubiquinol 6 | cytosol | - | BOVATA_038180-t37_1-p1 | -
Succinate dehydrogenase  ubiquinone 6   mitochondrial | Flavin adenine dinucleotide reduced + Ubiquinone 6 → Flavin adenine dinucleotide oxidized + Ubiquinol 6 | cytosol | - | BOVATA_038180-t37_1-p1 | -
Fatty acyl ACP synthase  n C80ACP   mitochondrial  lumped reaction | Acetyl-ACP + 9 H+ + 3 Malonyl-[acyl-carrier protein] + 6 Nicotinamide adenine dinucleotide phosphate - reduced → 3 Acyl carrier protein + 3 CO2 + 3 H2O + 6 Nicotinamide adenine dinucleotide phosphate + Octanoyl-ACP (n-C8:0ACP) | cytosol | - | BOVATA_037290-t37_1-p1 | -
Long-chain-fatty-acid-[acyl-carrier-protein] ligase (18:1(11Z)) | Acyl carrier protein + ATP + Octadecenoate (n-C18:1) → AMP + H+ + Cis-octadec-11-enoyl-[acyl-carrier protein] (n-C18:1) + Diphosphate | cytosol | - | BOVATA_024700-t37_1-p1 | -
Long-chain-fatty-acid-[acyl-carrier-protein] ligase (18:0) | Acyl carrier protein + ATP + Octadecanoate (n-C18:0) → AMP + H+ + Octadecanoyl-ACP (n-C18:0ACP) + Diphosphate | cytosol | - | BOVATA_024700-t37_1-p1 | -
Long-chain-fatty-acid-[acyl-carrier-protein] ligase (18:1(9Z)) | Acyl carrier protein + ATP + Octadecenoate (18:1(9Z)) → AMP + H+ + Cis-octadec-9-enoyl-[acyl-carrier protein] ((9Z)-n-C18:1) + Diphosphate | cytosol | - | BOVATA_024700-t37_1-p1 | -
Long-chain-fatty-acid-[acyl-carrier-protein] ligase (14:0) | Acyl carrier protein + ATP + Tetradecanoate (n-C14:0) → AMP + H+ + Myristoyl-ACP (n-C14:0ACP) + Diphosphate | cytosol | - | BOVATA_024700-t37_1-p1 | -
Fatty acyl ACP synthase  n C161ACP   mitochondrial | 4 H+ + Malonyl-[acyl-carrier protein] + Myristoyl-ACP (n-C14:0ACP) + 3 Nicotinamide adenine dinucleotide phosphate - reduced + O2 → Acyl carrier protein + CO2 + 3 H2O + Cis-hexadec-9-enoyl-[acyl-carrier protein] (n-C16:1) + 3 Nicotinamide adenine dinucleotide phosphate | cytosol | - | BOVATA_037290-t37_1-p1 | -
Long-chain-fatty-acid-[acyl-carrier-protein] ligase (16:0) | Acyl carrier protein + ATP + Hexadecanoate (n-C16:0) → AMP + H+ + Palmitoyl-ACP (n-C16:0ACP) + Diphosphate | cytosol | - | BOVATA_024700-t37_1-p1 | -
Fatty acyl ACP synthase  n C182ACP   mitochondrial | 5 H+ + Malonyl-[acyl-carrier protein] + 4 Nicotinamide adenine dinucleotide phosphate - reduced + 2 O2 + Palmitoyl-ACP (n-C16:0ACP) → Acyl carrier protein + CO2 + 5 H2O + 4 Nicotinamide adenine dinucleotide phosphate + Octadecynoyl ACP n C182ACP | cytosol | - | BOVATA_037290-t37_1-p1 | -
Long-chain-fatty-acid-[acyl-carrier-protein] ligase (16:1(9Z)) | Acyl carrier protein + ATP + Hexadecenoate (n-C16:1) → AMP + H+ + Cis-hexadec-9-enoyl-[acyl-carrier protein] (n-C16:1) + Diphosphate | cytosol | - | BOVATA_024700-t37_1-p1 | -
Fatty acyl ACP synthase  n C181ACP   mitochondrial | 4 H+ + Malonyl-[acyl-carrier protein] + 3 Nicotinamide adenine dinucleotide phosphate - reduced + O2 + Palmitoyl-ACP (n-C16:0ACP) → Acyl carrier protein + CO2 + 3 H2O + 3 Nicotinamide adenine dinucleotide phosphate + Cis-octadec-11-enoyl-[acyl-carrier protein] (n-C18:1) | cytosol | - | BOVATA_037290-t37_1-p1 | -
Fatty acyl ACP synthase  n C100ACP   mitochondrial | 3 H+ + Malonyl-[acyl-carrier protein] + 2 Nicotinamide adenine dinucleotide phosphate - reduced + Octanoyl-ACP (n-C8:0ACP) → Acyl carrier protein + CO2 + Decanoyl-ACP (n-C10:0ACP) + H2O + 2 Nicotinamide adenine dinucleotide phosphate | cytosol | - | BOVATA_037290-t37_1-p1 | -
NADH dehydrogenase  cytosolicmitochondrial | H+ + Nicotinamide adenine dinucleotide - reduced + Ubiquinone 6 → Nicotinamide adenine dinucleotide + Ubiquinol 6 | cytosol | - | BOVATA_039620-t37_1-p1 | -
Glycine cleavage complex  lipoamide   mitochondrial | Glycine + H+ + Lipoamide → S aminomethyldihydrolipoamide + CO2 | cytosol | - | BOVATA_026930-t37_1-p1 and BOVATA_038160-t37_1-p1 | -
2 Hexaprenyl 6 methoxyphenol monooxygenase  mitochondrial | 2 Hexaprenyl 6 methoxyphenol + O2 → 2 Hexaprenyl 6 methoxy 1 4 benzoquinone + H2O | cytosol | - | BOVATA_001190-t37_1-p1 and BOVATA_035590-t37_1-p1 | -
2 hexaprenyl 6 methoxy 1 4 benzoquinone methyltransferase  mitochondrial | 2 Hexaprenyl 6 methoxy 1 4 benzoquinone + S-Adenosyl-L-methionine → 2 hexaprenyl 3 methyl 6 methoxy 1 4 benzoquinone + S-Adenosyl-L-homocysteine + H+ | cytosol | - | BOVATA_001190-t37_1-p1 and BOVATA_035590-t37_1-p1 | -
2 hexaprenyl 3 methyl 6 methoxy 1 4 benzoquinone monooxygenase  mitochondrial | 2 hexaprenyl 3 methyl 6 methoxy 1 4 benzoquinone + 0.5 O2 → 2 hexaprenyl 3 methyl 5 hydroxy 6 methoxy 1 4 benzoquinone | cytosol | - | BOVATA_001190-t37_1-p1 and BOVATA_035590-t37_1-p1 | -
2 hexaprenyl 3 methyl 5 hydroxy 6 methoxy 1 4 benzoquinone methyltransferase  mitochondrial | 2 hexaprenyl 3 methyl 5 hydroxy 6 methoxy 1 4 benzoquinone + S-Adenosyl-L-methionine → S-Adenosyl-L-homocysteine + H+ + Ubiquinone 6 | cytosol | - | BOVATA_001190-t37_1-p1 and BOVATA_035590-t37_1-p1 | -
Cyclic Electron Flow | Reduced ferredoxin + 2 Plastocyanin(Cu2+) → Oxidized ferredoxin + 4 H+ + 2 Plastocyanin(Cu+) | cytosol | - | BOVATA_021140-t37_1-p1 | -
Fatty acyl ACP synthase  n C141ACP   mitochondrial | Dodecanoyl-ACP (n-C12:0ACP) + 4 H+ + Malonyl-[acyl-carrier protein] + 3 Nicotinamide adenine dinucleotide phosphate - reduced + O2 → Acyl carrier protein + CO2 + 3 H2O + 3 Nicotinamide adenine dinucleotide phosphate + Cis-tetradec-7-enoyl-[acyl-carrier protein] (n-C14:1) | cytosol | - | BOVATA_037290-t37_1-p1 | -
Succinyl-CoA ligase (GDP-forming) | Coenzyme A + GTP + Succinate → GDP + Phosphate + Succinyl-CoA | cytosol | - | BOVATA_002810-t37_1-p1 and BOVATA_018000-t37_1-p1 | -
Heme O monooxygenase  mitochondrial | Heme O C49H56FeN4O5 + Nicotinamide adenine dinucleotide - reduced + O2 → H2O + Heme A C49H55FeN4O6 + Nicotinamide adenine dinucleotide | cytosol | - | BOVATA_009790-t37_1-p1 and BOVATA_041820-t37_1-p1 | -
Cytochrome b6/f complex | 2 Plastocyanin(Cu2+) + Plastoquinol → 4 H+ + 2 Plastocyanin(Cu+) + Plastoquinone | cytosol | - | BOVATA_000050-t37_1-p1 | -
Succinyl-CoA ligase (ADP-forming) | ATP + Coenzyme A + H+ + Succinate → ADP + Phosphate + Succinyl-CoA | cytosol | - | BOVATA_002810-t37_1-p1 and BOVATA_018000-t37_1-p1 | -
Chlorophyllide a transport via ABC system, thylakoid lumen | ATP + H2O → ADP + Chlorophyllide a + H+ + Phosphate | cytosol | - | BOVATA_005390-t37_1-p1 | -
Chlorophyllide a transport via ABC system, thylakoid lumen | ATP + Chlorophyllide a + H2O → ADP + H+ + Phosphate | cytosol | - | BOVATA_005390-t37_1-p1 | -
Itaconate  CoA ligase  ADP forming   mitochondrial | ATP + Coenzyme A + Itaconate → ADP + Itaconyl CoA + Phosphate | cytosol | - | BOVATA_018000-t37_1-p1 | -
NADH dehydrogenase  mitochondrial | H+ + Nicotinamide adenine dinucleotide - reduced + Ubiquinone 6 → Nicotinamide adenine dinucleotide + Ubiquinol 6 | cytosol | - | BOVATA_037290-t37_1-p1 or BOVATA_039620-t37_1-p1 | -
Heme c ligase (mitochondria) | Apocytochrome c + Protoheme C34H30FeN4O4 → Cytochrome c | cytosol | - | BOVATA_013380-t37_1-p1 | -
5,10-Methenyltetrahydrofolate aminomethyltransferase (ammonia-forming) | S Aminomethyldihydrolipoylprotein + H+ + 5,6,7,8-Tetrahydrofolate → Dihydrolipolprotein + 5,10-Methylenetetrahydrofolate + Ammonium | cytosol | - | BOVATA_026930-t37_1-p1 | -
Farnesyl pyrophosphate synthase, chloroplast | Geranyl diphosphate + Isopentenyl diphosphate → Farnesyl diphosphate + H+ + Diphosphate | cytosol | - | BOVATA_041960-t37_1-p1 | -
4-hydroxy-3-methylbut-2-en-1-yl diphosphate synthase | 2-C-methyl-D-erythritol 2,4-cyclodiphosphate + Protein dithiol → 1-hydroxy-2-methyl-2-(E)-butenyl 4-diphosphate + H2O + H+ + Protein disulfide | cytosol | - | BOVATA_022960-t37_1-p1 | -
Heme c ligase (chloroplast) | Apocytochrome c + Protoheme C34H30FeN4O4 → Cytochrome c | cytosol | - | BOVATA_013380-t37_1-p1 | -
Phosphoglycerate kinase, chloroplast | 3-Phospho-D-glyceroyl phosphate + ADP → 3-Phospho-D-glycerate + ATP | cytosol | - | BOVATA_020950-t37_1-p1 | -
Beta-carotene ketolase | Beta-Carotene + Reduced ferredoxin + O2 → Echinenone + Oxidized ferredoxin + H2O + 2 H+ | cytosol | - | BOVATA_021140-t37_1-p1 | -
Deoxyhypusine synthase  cytosolicmitochondrial | H2O + Ubiquinone 6 + Spermidine → 1 3 Diaminopropane + 4-Aminobutanal + Ubiquinol 6 | cytosol | - | BOVATA_025490-t37_1-p1 | -
ATP:GDP phosphotransferase, mitochondria | ATP + GDP + H+ → ADP + GTP | cytosol | - | BOVATA_005860-t37_1-p1 | -
Methionine adenosyltransferase, mitochondria | ATP + H2O + L-Methionine → S-Adenosyl-L-methionine + H+ + Phosphate + Diphosphate | cytosol | - | BOVATA_000270-t37_1-p1 | -
S adenosyl L methionine3 hexaprenyl 4 5 dihydroxylate O methyltransferase  mitochondrial | 3 Hexaprenyl 4 5 dihydroxybenzoate + S-Adenosyl-L-methionine → 3 Hexaprenyl 4 hydroxy 5 methoxybenzoate + S-Adenosyl-L-homocysteine + H+ | cytosol | - | BOVATA_001190-t37_1-p1 and BOVATA_035590-t37_1-p1 | -
OHPHM6n | 2-Octaprenyl-6-hydroxyphenol (5 repeating units) + S-Adenosyl-L-methionine → 2-Octaprenyl-6-methoxyphenol (5 repeating units) + S-Adenosyl-L-homocysteine + H+ | cytosol | - | BOVATA_033470-t37_1-p1 | -
OMBZLM6m | 2-Octaprenyl-6-methoxy-1,4-benzoquinol (5 repeating units) + S-Adenosyl-L-methionine → 2-Octaprenyl3-methyl-6-methoxy-1,4-benzoquinol (5 repeating units) + S-Adenosyl-L-homocysteine + H+ | cytosol | - | BOVATA_001190-t37_1-p1 | -
2-oxoglutarate dehydrogenase E2 component | Coenzyme A + H+ + S Succinyldihydrolipoamide → Dihydrolipoamide + Succinyl-CoA | cytosol | - | BOVATA_012370-t37_1-p1 | -
Dihydroorotase | N-Carbamoyl-L-aspartate → (S)-Dihydroorotate + H2O + H+ | cytosol | - | BOVATA_000370-t37_1-p1 | -
Dihydroorotate oxidase, mitochondria | (S)-Dihydroorotate + H+ + O2 → Hydrogen peroxide + Orotate | cytosol | - | BOVATA_023260-t37_1-p1 | -
Inorganic diphosphatase | H2O + Diphosphate → 2 Phosphate | cytosol | - | BOVATA_025430-t37_1-p1 | -
Inorganic pyrophosphatase | H2O + Diphosphate → 2 Phosphate | cytosol | - | BOVATA_025430-t37_1-p1 | -
protein aggregate reaction for biomass | 0.1364 L-Alanyl-tRNA(Ala) + 0.1349 L-Arginyl-tRNA(Arg) + 0.6245 L-Asparaginyl-tRNA(Asn) + 0.2994 L-Aspartyl-tRNA(Asp) + 0.0674 L-Cysteinyl-tRNA(Cys) + 0.1 N Formylmethionyl tRNA + 0.1353 L-Glutaminyl-tRNA(Gln) + 0.3505 L-Glutamyl-tRNA(Glu) + 0.1827 Glycyl-tRNA(Gly) + 0.1063 L-Histidyl-tRNA(His) + 0.3566 L-Isoleucyl-tRNA(Ile) + 0.3405 L-Leucyl-tRNA(Leu) + 0.5124 L-Lysine-tRNA (Lys) + 0.1019 L-Methionyl-tRNA (Met) + 0.1823 L-Phenylalanyl-tRNA(Phe) + 0.1085 L-Prolyl-tRNA(Pro) + 0.3055 L-Seryl-tRNA(Ser) + 0.2045 L-Threonyl-tRNA(Thr) + 0.02095 L-Tryptophanyl-tRNA(Trp) + 0.1379 L-Tyrosyl-tRNA(Tyr) + 0.203 L-Valyl-tRNA(Val) → protein | cytosol | - | - | -
dgl_prod2 | 1 2 Diacyl sn glycerol didodecanoyl n C120 → diacyl - phosphatidylglycerol (total) | cytosol | - | - | -
lipid aggregate reaction for biomass | 0.2 acyl - phosphatidylglycerol (total) + 4 diacyl - phosphatidylglycerol (total) + 35 Phosphatidylcholine (total) + 18 Phosphatidylethanolamine (total) + 1.5 Phosphatidylglycerol (total) + 4.25 Phosphatidylinositol (total) + 0.519 holesterol + 14 Sphingomyelin (generic) + 1.5 triacylglycerols (total) → lipid | cytosol | - | - | -
dgl_prod5 | 1 2 Diacyl sn glycerol dihexadecanoyl n C160 → diacyl - phosphatidylglycerol (total) | cytosol | - | - | -
dgl_prod8 | 1 2 Diacyl sn glycerol dioctadec 11 enoyl n C181 → diacyl - phosphatidylglycerol (total) | cytosol | - | - | -
dgl_prod6 | 1 2 Diacyl sn glycerol dihexadec 9 enoyl n C161 → diacyl - phosphatidylglycerol (total) | cytosol | - | - | -
dgl_prod3 | 1 2 Diacyl sn glycerol ditetradecanoyl n C140 → diacyl - phosphatidylglycerol (total) | cytosol | - | - | -
dgl_prod4 | 1 2 Diacyl sn glycerol ditetradec 7 enoyl n C141 → diacyl - phosphatidylglycerol (total) | cytosol | - | - | -
dgl_prod1 | diacylglycerols (total) → diacyl - phosphatidylglycerol (total) | cytosol | - | - | -
dgl_prod7 | 1 2 Diacyl sn glycerol dioctadecanoyl n C180 → diacyl - phosphatidylglycerol (total) | cytosol | - | - | -
Aromatic amino acid aminotransferase tyrosine | (S)-3-Methyl-2-oxopentanoate + L-Tyrosine → 3-(4-Hydroxyphenyl)pyruvate + L-Isoleucine | cytosol | - | - | -
generic_biomass | 0.1364 L-Alanine + 0.1349 L-Arginine + 0.6245 L-Asparagine + 0.2994 L-Aspartate + 60.01 ATP + 0.0674 L-Cysteine + 0.1353 L-Glutamine + 0.3505 L-Glutamate + 0.1827 Glycine + 0.1063 L-Histidine + 0.3566 L-Isoleucine + 0.3405 L-Leucine + 0.5124 L-Lysine + 0.1019 L-Methionine + 0.1823 L-Phenylalanine + 0.1085 L-Proline + 0.3055 L-Serine + 0.2045 L-Threonine + 0.02095 L-Tryptophan + 0.1379 L-Tyrosine + 0.203 L-Valine → 59.81 ADP + biomass + 59.81 H+ + 59.806 Phosphate | cytosol | - | - | -
D lactate dehydrogenase  mitochondrial | 2 Ferricytochrome c + D-Lactate → 2 Ferrocytochrome c C42H53FeN8O6S2 + Pyruvate | cytosol | - | BOVATA_005570-t37_1-p1 | -
Cytochrome c oxidase  mitochondrial | 4 Ferrocytochrome c C42H53FeN8O6S2 + 6 H+ + O2 → 4 Ferricytochrome c + 2 H2O | cytosol | - | (BOVATA_005570-t37_1-p1 and BOVATA_018050-t37_1-p1) or BOVATA_018050-t37_1-p1 | -
D-lactate dehydrogenase (cytochrome) | 2 Ferricytochrome c + D-Lactate → 2 Ferrocytochrome c C42H53FeN8O6S2 + 2 H+ + Pyruvate | cytosol | - | BOVATA_005570-t37_1-p1 or BOVATA_031770-t37_1-p1 | -
Cytochrome c oxidase Complex IV | 4 Ferrocytochrome c C42H53FeN8O6S2 + 8 H+ + O2 → 4 Ferricytochrome c + 2 H2O | cytosol | - | (BOVATA_005570-t37_1-p1 and BOVATA_018050-t37_1-p1 and BOVATA_035880-t37_1-p1) or (BOVATA_018050-t37_1-p1 and BOVATA_031770-t37_1-p1 and BOVATA_035880-t37_1-p1) | -
L-lactate dehydrogenase (cytochrome) | 2 Ferricytochrome c + L-Lactate → 2 Ferrocytochrome c C42H53FeN8O6S2 + 2 H+ + Pyruvate | cytosol | - | BOVATA_005570-t37_1-p1 or BOVATA_031770-t37_1-p1 | -
Cytochrome c peroxidase  mitochondrial | 2 Ferrocytochrome c C42H53FeN8O6S2 + Hydrogen peroxide → 2 Ferricytochrome c + 2 H2O | cytosol | - | BOVATA_005570-t37_1-p1 or BOVATA_031770-t37_1-p1 | -
Ubiquinol 6 cytochrome c reductase | 2 Ferricytochrome c + 1.5 H+ + Ubiquinol 6 → 2 Ferrocytochrome c C42H53FeN8O6S2 + Ubiquinone 6 | cytosol | - | (BOVATA_005570-t37_1-p1 and BOVATA_031770-t37_1-p1 and BOVATA_036500-t37_1-p1 and BOVATA_048250-t37_1-p1) or (BOVATA_031770-t37_1-p1 and BOVATA_036500-t37_1-p1 and BOVATA_048250-t37_1-p1) | -
D lactate dehydrogenase  cytosolicmitochondrial | 2 Ferricytochrome c + D-Lactate → 2 Ferrocytochrome c C42H53FeN8O6S2 + Pyruvate | cytosol | - | BOVATA_005570-t37_1-p1 | -
Ubiquinol-cytochrome c oxidoreductase Complex III | 2 Ferricytochrome c + 2 H+ + Ubiquinol-8 → 2 Ferrocytochrome c C42H53FeN8O6S2 + Ubiquinone-8 | cytosol | - | (BOVATA_005570-t37_1-p1 and BOVATA_048250-t37_1-p1) or (BOVATA_031770-t37_1-p1 and BOVATA_048250-t37_1-p1) | -
Deoxynucleotide carrier (dgtp), mitochondrial | DGTP → DGDP + H+ | cytosol | - | BOVATA_024100-t37_1-p1 | -
ATP:dGDP phosphotransferase, mitochondria | ATP + DGDP + H+ → ADP + DGTP | cytosol | - | BOVATA_005860-t37_1-p1 | -

Genes: BOVATA_039080-t37_1-p1, BOVATA_020840-t37_1-p1, BOVATA_041620-t37_1-p1, BOVATA_032390-t37_1-p1, BOVATA_019740-t37_1-p1, BOVATA_030490-t37_1-p1, BOVATA_022200-t37_1-p1, BOVATA_001190-t37_1-p1, BOVATA_035590-t37_1-p1, BOVATA_041880-t37_1-p1, BOVATA_005570-t37_1-p1, BOVATA_038180-t37_1-p1, BOVATA_018050-t37_1-p1, BOVATA_037290-t37_1-p1, BOVATA_002260-t37_1-p1, BOVATA_036120-t37_1-p1, BOVATA_039620-t37_1-p1, BOVATA_035880-t37_1-p1, BOVATA_031770-t37_1-p1, BOVATA_026930-t37_1-p1, BOVATA_038160-t37_1-p1, BOVATA_021140-t37_1-p1, BOVATA_002810-t37_1-p1, BOVATA_018000-t37_1-p1, BOVATA_009790-t37_1-p1, BOVATA_041820-t37_1-p1, BOVATA_024100-t37_1-p1, BOVATA_024700-t37_1-p1, BOVATA_000050-t37_1-p1, BOVATA_005860-t37_1-p1, BOVATA_005390-t37_1-p1, BOVATA_013380-t37_1-p1, BOVATA_045650-t37_1-p1, BOVATA_033470-t37_1-p1, BOVATA_016330-t37_1-p1, BOVATA_036500-t37_1-p1, BOVATA_048250-t37_1-p1, BOVATA_041960-t37_1-p1, BOVATA_022960-t37_1-p1, BOVATA_020950-t37_1-p1, BOVATA_025490-t37_1-p1, BOVATA_000270-t37_1-p1, BOVATA_012370-t37_1-p1, BOVATA_000370-t37_1-p1, BOVATA_023260-t37_1-p1, BOVATA_025430-t37_1-p1